Integrated stress response (ISR) signaling pathway - Chlamydia trachomatis D/SotonD5
KEGG pathway ctro04156
Organism: Chlamydia trachomatis D/SotonD5 (Prokaryotes > Bacteria > Chlamydiota > Chlamydia)
Projected from a reference pathway through KEGG orthologs, so not all of it need apply to this organism.
Class: Cellular Processes > Cell growth and death

Genes:
  SOTOND5_00213: tRNA-Met [K14230]
  SOTOND5_00214: tRNA-Met [K14230]
  SOTOND5_00340: tRNA-Met [K14230]
  SOTOND5_00415: molecular chaperone DnaK [K04043]
  SOTOND5_00112: chaperonin GroEL [K04077; EC 5.6.1.7]
